Cardiolipin Biosynthesis CL(i-15:0/20:0/22:0/a-25:0) (SMP0712274)

Organism: Rattus norvegicus
Category: Metabolite Pathway / Metabolic
Propagated by homology from SMP0246362

Description
Cardiolipin (CL) is an important component of the inner mitochondrial membrane where it constitutes about 20% of the total lipid composition. It is essential for the optimal function of numerous enzymes that are involved in mitochondrial energy metabolism (Wikipedia). Cardiolipin biosynthesis occurs mainly in the mitochondria, but there also exists an alternative synthesis route for CDP-diacylglycerol that takes place in the endoplasmic reticulum. This second route may supplement this pathway. All membrane-localized enzymes are coloured dark green in the image. First, dihydroxyacetone phosphate (or glycerone phosphate) from glycolysis is used by the cytosolic enzyme glycerol-3-phosphate dehydrogenase [NAD(+)] to synthesize sn-glycerol 3-phosphate. Second, the mitochondrial outer membrane enzyme glycerol-3-phosphate acyltransferase esterifies an acyl-group to the sn-1 position of sn-glycerol 3-phosphate to form 1-acyl-sn-glycerol 3-phosphate (lysophosphatidic acid or LPA). Third, the enzyme 1-acyl-sn-glycerol-3-phosphate acyltransferase converts LPA into phosphatidic acid (PA or 1,2-diacyl-sn-glycerol 3-phosphate) by esterifying an acyl-group to the sn-2 position of the glycerol backbone. PA is then transferred to the inner mitochondrial membrane to continue cardiolipin synthesis. Fourth, magnesium-dependent phosphatidate cytidylyltransferase catalyzes the conversion of PA into CDP-diacylglycerol. Fifth, CDP-diacylglycerol--glycerol-3-phosphate 3-phosphatidyltransferase synthesizes phosphatidylglycerophosphate (PGP). Sixth, phosphatidylglycerophosphatase and protein-tyrosine phosphatase dephosphorylates PGP to form phosphatidylglycerol (PG). Last, cardiolipin synthase catalyzes the synthesis of cardiolipin by transferring a phosphatidyl group from a second CDP-diacylglycerol to PG. It requires a divalent metal cation cofactor.

References
PMID 15057822, PMID 22673903, PMID 15489334, PMID 15632090